Nucleotide excision repair - Streptomyces sp. JL2001
KEGG pathway stjl03420
Organism: Streptomyces sp. JL2001 (Prokaryotes > Bacteria > Actinomycetota > Streptomyces)
Derived from the reference map by orthology, which does not show that the pathway is active here.
Only part of this genome's gene assignments is listed here.
Class: Genetic Information Processing > Replication and repair

Genes:
- ligA (ACE1OA_10380): DNA ligase (NAD+) [K01972; EC 6.5.1.2]
- ligA (ACE1OA_31270): DNA ligase (NAD+) [K01972; EC 6.5.1.2]
- polA (ACE1OA_26165): DNA polymerase I [K02335; EC 2.7.7.7]
- uvrB (ACE1OA_26360): excinuclease ABC subunit B [K03702]
